One subsystem of bin32.fa_assembly.RAST.mdl (vicru93/Community-scale-metabolic-modelling-in-AD), a genome-scale metabolic model of an organism or community that the file does not name: 4 reactions and 9 genes.
The model file names no subsystems; reactions are grouped by the subsystem or pathway that their identifiers have in BiGG, VMH, KEGG or MetaCyc, so a group may be only a fragment of its pathway.

1. GDP-mannose 4,6-hydro-lyase (GDP-4-dehydro-6-deoxy-D-mannose-forming), EC 4.2.1.47
   GDP-mannose -> H2O + GDP-4-dehydro-D-rhamnose  (cytosol)
   Genes: bin32.fa_assembly.RAST.CDS.1528_mRNA and bin32.fa_assembly.RAST.CDS.1528

2. ATP:D-mannose 6-phosphotransferase, EC 2.7.1.7, 2.7.1.1
   ATP + D-Mannose -> ADP + H+ + D-mannose-6-phosphate  (cytosol)
   Genes: bin32.fa_assembly.RAST.CDS.1255 and bin32.fa_assembly.RAST.CDS.1255_mRNA

3. D-Mannose 6-phosphate 1,6-phosphomutase, EC 5.4.2.8
   D-mannose-6-phosphate <-> D-Mannose1-phosphate  (cytosol)
   Genes: bin32.fa_assembly.RAST.CDS.1801

4. D-Fructose 1-phosphate D-glyceraldehyde-3-phosphate-lyase, EC 4.1.2.13
   D-fructose-1-phosphate <-> Glycerone-phosphate + D-Glyceraldehyde  (cytosol)
   Genes: bin32.fa_assembly.RAST.CDS.529 and bin32.fa_assembly.RAST.CDS.155_mRNA and bin32.fa_assembly.RAST.CDS.529_mRNA and bin32.fa_assembly.RAST.CDS.155

Subsystem: Fructose and mannose metabolism